AGORA2 Lachnoclostridium nov ERR2230092: Glutamate metabolism
Organism: Lachnoclostridium nov ERR2230092
6 reactions and 10 genes.
Reactions are grouped by the subsystem they have in other AGORA2 strains.

reaction | equation | compartment | EC | gene rule | PMID
ALATA_D: D-alanine transaminase | 2-Oxoglutarate + D-alanine <=> D-Glutamate + Pyruvate | cytoplasm | 2.6.1.21 | ERR2230092.contigs.RAST.CDS.2104 | -
GLUR: glutamate racemase | D-Glutamate <=> L-glutamate | cytoplasm | 5.1.1.3 | ERR2230092.contigs.RAST.CDS.991 | -
GLNS: Glutamine Synthetase | ATP + L-glutamate + Ammonium => ADP + L-glutamine + H+ + phosphate | cytoplasm | 6.3.1.2 | ERR2230092.contigs.RAST.CDS.2490 or ERR2230092.contigs.RAST.CDS.1057 | -
GLUN: glutaminase | L-glutamine + H2O => L-glutamate + Ammonium | cytoplasm | 1.4.1.13, 1.4.7.1, 3.5.1.2, 3.5.1.38, 4.3.3.6, 6.3.4.2, 6.3.5.2, 6.3.5.4, 6.3.5.5 | ERR2230092.contigs.RAST.CDS.779 | -
GLUDy: glutamate dehydrogenase (NADP) | L-glutamate + H2O + NADP+ <=> 2-Oxoglutarate + H+ + NADPH + Ammonium | cytoplasm | 1.4.1.4 | ERR2230092.contigs.RAST.CDS.1463 | -
GLUOX: L-Glutamate:NADP+ oxidoreductase (transaminating) | 2 L-glutamate + NADP+ <=> 2-Oxoglutarate + L-glutamine + H+ + NADPH | cytoplasm | 1.4.1.13 | ERR2230092.contigs.RAST.CDS.266 and (ERR2230092.contigs.RAST.CDS.3864 or ERR2230092.contigs.RAST.CDS.2498 or ERR2230092.contigs.RAST.CDS.265) | -